guanosine deoxyribonucleotides de novo biosynthesis II in an organism or community that the file does not name
Subsystem of BC (cumbof/muODE), a genome-scale metabolic model of an organism or community that the file does not name. It holds 16 reactions and 2 genes.

- ATP + 2'-Deoxy-5-hydroxymethylcytidine-5'-diphosphate ⇌ ADP + 2'-Deoxy-5-hydroxymethylcytidine-5'-triphosphate in the cytosol. ATP:2'-deoxy-5-hydroxymethylcytidine-5'-diphosphate phosphotransferase (EC 2.7.4.6), encoded by CP022412_2_1235.
- ATP + UDP ⇌ ADP + UTP in the cytosol. ATP:UDP phosphotransferase (EC 2.7.4.6), encoded by CP022412_2_1235.
- H+ + UTP + Formate → CO2 + H2O + dUTP in the cytosol. Anaerobic Uridine desoxribonucleotide-triphosphate reductase (EC 1.1.98.6), encoded by CP022412_2_3500.
- ATP + dUDP ⇌ ADP + dUTP in the cytosol. ATP:dUDP phosphotransferase (EC 2.7.4.6), encoded by CP022412_2_1235.
- ATP + GDP ⇌ ADP + GTP in the cytosol. ATP:GDP phosphotransferase (EC 2.7.4.6), encoded by CP022412_2_1235.
- ATP + NDP ⇌ ADP + NTP in the cytosol. ATP:nucleoside-diphosphate phosphotransferase (EC 2.7.4.6), encoded by CP022412_2_1235.
- ATP + CDP ⇌ ADP + CTP in the cytosol. ATP:CDP phosphotransferase (EC 2.7.4.6), encoded by CP022412_2_1235.
- H+ + Formate + CTP → CO2 + H2O + dCTP in the cytosol. Anaerobic Cytosine desoxribonucleotide-triphosphate reductase (EC 1.1.98.6), encoded by CP022412_2_3500.
- ATP + dCDP ⇌ ADP + dCTP in the cytosol. ATP:dCDP phosphotransferase (EC 2.7.4.6), encoded by CP022412_2_1235.
- ATP + IDP ⇌ ADP + ITP in the cytosol. ATP:IDP phosphotransferase (EC 2.7.4.6), encoded by CP022412_2_1235.
- ATP + dADP ⇌ ADP + dATP in the cytosol. ATP:dADP phosphotransferase (EC 2.7.4.6), encoded by CP022412_2_1235.
- ATP + dGDP ⇌ ADP + dGTP in the cytosol. ATP:dGDP phosphotransferase (EC 2.7.4.6), encoded by CP022412_2_1235.
- ATP + dTDP ⇌ ADP + TTP in the cytosol. ATP:dTDP phosphotransferase (EC 2.7.4.6), encoded by CP022412_2_1235.
- ATP + dIDP ⇌ ADP + dITP in the cytosol. ATP:dIDP phosphotransferase (EC 2.7.4.6), encoded by CP022412_2_1235.
- H+ + ATP + Formate → CO2 + H2O + dATP in the cytosol. Anaerobic Adenosine desoxribonucleotide-triphosphate reductase (EC 1.1.98.6), encoded by CP022412_2_3500.
- H+ + Formate + GTP → CO2 + H2O + dGTP in the cytosol. Anaerobic Guanine desoxribonucleotide-triphosphate reductase (EC 1.1.98.6), encoded by CP022412_2_3500.